crotonate fermentation (to acetate and cyclohexane carboxylate) in an organism or community that the file does not name
Subsystem of Ectocarpus_Saccharina_orthofinder (natJimenez/eukaryo_methods), a genome-scale metabolic model of an organism or community that the file does not name. It holds 4 reactions and 12 genes.

1. (S)-3-hydroxybutanoyl-CoA dehydrogeanse
   (S)-3-hydroxybutanoyl-CoA + NAD+ <=> acetoacetyl-CoA + NADH + H+  (cytosol)
   Genes: (CBJ30498.1) or (CBN77359.1) or (CBJ34040.1) or (CBJ26972.1) or (CBN77038.1) or (CBJ27233.1) or (CBJ48294.1)

2. acetyl-CoA acetyltransferase
   2 acetyl-CoA <=> acetoacetyl-CoA + CoA  (cytosol)
   Genes: (CBJ28102.1) or (CBN74299.1) or (CBJ49265.1)

3. (S)-3-hydroxybutanoyl-CoA dehydrogenase
   (S)-3-hydroxybutanoyl-CoA <=> H2O + crotonyl-CoA  (cytosol)
   Genes: (CBN74616.1) or (CBJ27233.1)

4. 3-ketopimelyl-CoA thiolase
   3-oxopimeloyl-CoA + CoA <=> glutaryl-CoA + acetyl-CoA  (cytosol)
   Genes: CBJ31471.1

Genes: CBJ28102.1, CBN74299.1, CBJ49265.1, CBJ30498.1, CBN77359.1, CBJ34040.1, CBJ26972.1, CBN77038.1, CBJ27233.1, CBJ48294.1, CBN74616.1, CBJ31471.1